AGORA2 Streptococcus pneumoniae GA44511: Galactose metabolism
Organism: Streptococcus pneumoniae GA44511
10 reactions and 12 genes.

1. 6-phospho-beta-galactosidase, EC 3.2.1.85
   H2O + Lactose 6-phosphate <-> 6-Phospho-D-galactose + D-glucose  (cytosol)

2. 6-phospho-beta-galactosidase, EC 3.2.1.85
   H2O + Lactose 6-phosphate <-> 6-Phospho-D-galactose + beta D-glucose  (cytosol)
   Genes: SPAR86_RS09035 or SPAR86_RS05740

3. galactose-6-phosphate isomerase, EC 5.3.1.26
   6-Phospho-D-galactose <-> D-Tagatose 6-phosphate  (cytosol)
   Genes: SPAR86_RS09070 or SPAR86_RS09065

4. b-galactosidase, EC 3.2.1.23
   H2O + Lactose -> D-Galactose + D-glucose  (cytosol)
   Genes: SPAR86_RS03785 or SPAR86_RS06465

5. Galactokinase, EC 2.7.1.6
   ATP + D-Galactose -> ADP + D-galactopyranose 1-phosphate + H+  (cytosol)
   Genes: SPAR86_RS12220

6. Galactose-1-Phosphate Uridylyltransferase, EC 2.7.7.10, 2.7.7.64
   D-galactopyranose 1-phosphate + H+ + UTP <-> Diphosphate + UDP-D-galactose(2-)  (cytosol)
   Genes: SPAR86_RS12215

7. UDPglucose 4-Epimerase, EC 5.1.3.2
   UDPglucose <-> UDP-D-galactose(2-)  (cytosol)
   Genes: SPAR86_RS11130 or SPAR86_RS12285

8. UDPglucose-Hexose-1-Phosphate Uridylyltransferase, EC 2.7.7.12
   D-galactopyranose 1-phosphate + UDPglucose <-> D-Glucose 1-phosphate + UDP-D-galactose(2-)  (cytosol)

9. UTP-Glucose-1-Phosphate Uridylyltransferase, EC 2.7.7.9
   D-Glucose 1-phosphate + H+ + UTP <-> Diphosphate + UDPglucose  (cytosol)
   Genes: SPAR86_RS13590

10. Tagatose-bisphosphate aldolase, EC 4.1.2.40
   D-Tagatose 1,6-biphosphate <-> Dihydroxyacetone phosphate + Glyceraldehyde 3-phosphate  (cytosol)
   Genes: SPAR86_RS09055

Genes: SPAR86_RS09035, SPAR86_RS05740, SPAR86_RS09070, SPAR86_RS09065, SPAR86_RS12220, SPAR86_RS12215, SPAR86_RS13590, SPAR86_RS03785, SPAR86_RS06465, SPAR86_RS09055, SPAR86_RS11130, SPAR86_RS12285